Hyaluronan metabolism in Streptococcus pneumoniae GA04672
Subsystem of AGORA2 Streptococcus pneumoniae GA04672, a genome-scale metabolic model of Streptococcus pneumoniae GA04672, version 2.01. It holds 3 reactions.

1. beta-glucuronidase, hyaluronan degradation (GLCAASE8e), EC 3.2.1.31
   H2O + hyaluronan -> D-glucuronate + hyaluronan degradation product 1  (extracellular space)

2. beta-N-acetylhexosaminidase, hyaluronan degradation (NACHEX27e), EC 3.2.1.52
   H2O + hyaluronan degradation product 1 -> N-acetyl-D-glucosamine + hyaluronan biosynthesis, precursor 1  (extracellular space)

3. beta-glucuronidase, hyaluronan degradation (GLCAASE9e), EC 3.2.1.31
   2 H2O + hyaluronan biosynthesis, precursor 1 -> N-acetyl-D-glucosamine + D-glucuronate  (extracellular space)